Pathway: Glyoxylate and dicarboxylate metabolism - Chlamydia psittaci 01DC11
KEGG pathway chs00630
Organism: Chlamydia psittaci 01DC11 (Prokaryotes > Bacteria > Chlamydiota > Chlamydia)
Derived from the reference map by orthology, which does not show that the pathway is active here.
Class: Metabolism > Carbohydrate metabolism

Reactions
  Glycine => L-Serine. 5,10-Methylenetetrahydrofolate + Glycine + H2O <=> Tetrahydrofolate + L-Serine (R00945, EC 2.1.2.1). Catalysed by glycine hydroxymethyltransferase: CPS0A_0256.
  Glycine => Ammonia. Glycine + Tetrahydrofolate + NAD+ <=> 5,10-Methylenetetrahydrofolate + Ammonia + CO2 + NADH + H+ (R01221, EC 1.4.1.27). Catalysed by dihydrolipoyl dehydrogenase: lpdA (CPS0A_1012); glycine cleavage system H protein: CPS0A_0395.
  (S)-Malate <=> Oxaloacetate. (S)-Malate + NAD+ <=> Oxaloacetate + NADH + H+ (R00342, EC 1.1.1.37). Catalysed by malate dehydrogenase: CPS0A_0797.
